One subsystem of CC (cumbof/muODE), a genome-scale metabolic model of an organism or community that the file does not name: 6 reactions and 2 genes.

1. Propanoyl-CoA:(acceptor) 2,3-oxidoreductase, EC 1.3.8.1
   2 H+ + FAD + Propionyl-CoA -> Acrylyl-CoA + FADH2  (cytosol)
   Genes: CP102277_1_860

2. 3-Hydroxypropionyl-CoA hydro-lyase, EC 4.2.1.116
   3-Hydroxypropanoyl-CoA <-> H2O + Acrylyl-CoA  (cytosol)
   Genes: CP102277_1_858

3. Butanoyl-CoA:oxygen 2-oxidoreductase, EC 1.3.8.1
   FADH2 + Crotonyl-CoA -> H+ + FAD + Butyryl-CoA  (cytosol)
   Genes: CP102277_1_860

4. 2-Methylpropanoyl-CoA:oxygen 2,3-oxidoreductase, EC 1.3.8.1
   O2 + 2 Isobutyryl-CoA -> 2 H2O + 2 Methacrylyl-CoA  (cytosol)
   Genes: CP102277_1_860

5. (S)-2-methylbutanoyl-CoA:oxygen 2,3-oxidoreductase, EC 1.3.8.1
   O2 + 2 2-Methylbutyryl-CoA -> 2 H2O + 2 Tiglyl-CoA  (cytosol)
   Genes: CP102277_1_860

6. Hexanoyl-CoA:(acceptor) 2,3-oxidoreductase, EC 1.3.8.1
   H+ + FAD + Hexanoyl-CoA <-> FADH2 + (2E)-Hexenoyl-CoA  (cytosol)
   Genes: CP102277_1_860

Genes: CP102277_1_860, CP102277_1_858

Subsystem: beta-alanine biosynthesis II